AGORA2 Enterococcus faecalis Com7: genome-scale metabolic model of Enterococcus faecalis Com7 (version 2.01)
AGORA2 reconstructs the metabolism of human-associated microbes: drafts from KBase/ModelSEED refined with the DEMETER pipeline (Heinken et al. 2023, PMID 36658342).

The model has 1241 reactions, 1064 metabolites and 796 genes. Metabolites by compartment: cytosol 897, extracellular space 167.

Subsystems (reactions, genes):
- Exchange/demand reaction: 183, 116
- Transport, extracellular: 178, 188
- Glycerophospholipid metabolism: 157, 23
- Fatty acid synthesis: 109, 6
- Nucleotide interconversion: 70, 35
- Cell wall biosynthesis: 58, 27
- Glycolysis/gluconeogenesis: 30, 40
- Ubiquinone and other terpenoid-quinone biosynthesis: 24, 10
- Folate metabolism: 22, 15
- Pyrimidine synthesis: 22, 16
- Pentose phosphate pathway: 21, 17
- Pyruvate metabolism: 20, 24
- Peptide metabolism: 18, 2
- Pyrimidine catabolism: 16, 12
- Arginine and proline metabolism: 15, 19
- Valine, leucine, and isoleucine metabolism: 14, 7
- Purine catabolism: 12, 12
- Methionine and cysteine metabolism: 12, 17
- Glycine, serine, alanine, and threonine metabolism: 12, 10
- Terpenoid backbone biosynthesis: 12, 6
- Vitamin B12 metabolism: 11, 1
- Purine synthesis: 11, 13
- Reactions with no subsystem: 11, 11
- Phenylalanine metabolism: 11, 15
- NAD metabolism: 11, 9
- Galactose metabolism: 10, 17
- Aminosugar metabolism: 10, 14
- Starch and sucrose metabolism: 10, 11
- Fructose and mannose metabolism: 10, 8
- CoA synthesis: 9, 9
- Thiamine metabolism: 9, 10
- Lysine metabolism: 7, 6
- Glutamate metabolism: 7, 8
- Heme synthesis: 7, 2
- Pentose and glucuronate interconversions: 6, 7
- Alanine and aspartate metabolism: 6, 8
- Drug metabolism: 6, 7
- Vitamin B2 metabolism: 6, 6
- Tyrosine metabolism: 5, 7
- Squalene and cholesterol synthesis: 5, 5
- Propanoate metabolism: 4, 4
- Nucleotide salvage pathway: 4, 4
- Glutathione metabolism: 4, 4
- Citric acid cycle: 4, 6
- Cholesterol metabolism: 4, 5
- Urea cycle: 4, 2
- Vitamin B6 metabolism: 3, 4
- Fatty acid oxidation: 3, 5
- Butanoate metabolism: 3, 2
- Biotin metabolism: 3, 4
- Plant polysaccharide degradation: 3, 0
- Inositol phosphate metabolism: 3, 1
- Glyoxylate and dicarboxylate metabolism: 3, 2
- ROS detoxification: 3, 5
- Nucleotide sugar metabolism: 2, 3
- tRNA Charging: 2, 1
- Selenoamino acid metabolism: 2, 2
- Unassigned: 2, 6
- Benzoate degradation: 1, 1
- Aminobenzoate degradation: 1, 1
- Ascorbate and aldarate metabolism: 1, 1
- Heparan sulfate degradation: 1, 1
- Tetrahydrobiopterin metabolism: 1, 1
- Miscellaneous: 1, 0
- Biosynthesis of siderophore group nonribosomal peptides: 1, 2
- Oxidative phosphorylation: 1, 1
- Lipoate metabolism: 1, 2
- Lipopolysaccharide biosynthesis: 1, 1
- Others: 1, 1
- Sulfur metabolism: 1, 2